Polaromonas_sp._JS666_SEED_model (yw595/SEED): Phenylalanine and Tyrosine Branches from Chorismate
Organism: Polaromonas sp. JS666
3 reactions and 3 genes.

1. Prephenate:NADP+ oxidoreductase(decarboxylating), EC 1.3.1.13
   NADP + Prephenate → NADPH + CO2 + p-hydroxyphenylpyruvate  (cytosol)
   Genes: peg.2815

2. Prephenate hydro-lyase (decarboxylating), EC 4.2.1.91
   H+ + Prephenate → H2O + CO2 + Phenylpyruvate  (cytosol)
   Genes: (peg.2814) or (peg.4286)

3. Prephenate:NAD+ oxidoreductase(decarboxylating), EC 1.3.1.43
   NAD + Prephenate → NADH + CO2 + p-hydroxyphenylpyruvate  (cytosol)
   Genes: peg.2815

Genes: peg.2815, peg.2814, peg.4286